One subsystem of Path2Models BMID000000142813, a genome-scale metabolic model of Borrelia burgdorferi (strain JD1): 1 reaction and 1 gene.
The model assigns no subsystems; reactions are grouped by the KEGG pathway of their KEGG reaction, so a group may be only a fragment of its pathway. Arrows are two-way because the pipeline did not curate directions.

1. UTP:alpha-D-glucose-1-phosphate uridylyltransferase, EC 2.7.7.9
   H(+) + diphosphate(3-) + UDP-D-glucose(2-) ⇌ H(+) + UTP (3-) + alpha-D-glucose 1-phosphate(2-)  (intracellular)
   Genes: BbuJD1_0207

Subsystem: Pentose and glucuronate interconversions